AnabaenaPCC7120 (extrevaro/CYANICA): Vitamin B6 metabolism
Organism: an organism or community that the file does not name
9 reactions and 10 genes.

1. Pyridoxamine-5'-phosphate:oxygen oxidoreductase (deaminating) (R00277), EC 1.4.3.5
   H2O + O2 + Pyridoxamine phosphate ⇌ Hydrogen peroxide + NH3 + Pyridoxal phosphate  (vegetative cell cytoplasm)
   Genes: all1248

2. Pyridoxine 5-phosphate:oxygen oxidoreductase (deaminating) (R00278), EC 1.4.3.5
   O2 + Pyridoxine phosphate ⇌ Hydrogen peroxide + Pyridoxal phosphate  (vegetative cell cytoplasm)
   Genes: all1248

3. D-erythrose 4-phosphate:NAD+ oxidoreductase (R01825), EC 1.2.1.72
   H2O + NAD+ + D-Erythrose 4-phosphate → H+ + NADH + 4-Phospho-D-erythronate  (vegetative cell cytoplasm)
   Genes: all2566 or all5062 or alr1095

4. 4-phospho-D-erythronate:NAD+ 2-oxidoreductase (R04210), EC 1.1.1.290
   NAD+ + 4-Phospho-D-erythronate → H+ + NADH + 2-Oxo-3-hydroxy-4-phosphobutanoate  (vegetative cell cytoplasm)
   Genes: alr1890

5. O-Phospho-4-hydroxy-L-threonine:2-oxoglutarate aminotransferase (R05085), EC 2.6.1.52
   2-Oxoglutarate + O-Phospho-4-hydroxy-L-threonine ⇌ L-Glutamate + 2-Oxo-3-hydroxy-4-phosphobutanoate  (vegetative cell cytoplasm)
   Genes: all1683

6. O-Phospho-4-hydroxy-L-threonine phospho-lyase (adding water) (R05086), EC 4.2.3.1
   H2O + O-Phospho-4-hydroxy-L-threonine ⇌ Pi + 4-Hydroxy-L-threonine  (vegetative cell cytoplasm)
   Genes: all2072 or alr3293

7. NAD-dependent threonine 4-phosphate dehydrogenase (R05681), EC 1.1.1.262
   NAD+ + O-Phospho-4-hydroxy-L-threonine → H+ + NADH + 2-Amino-3-oxo-4-phosphonooxybutyrate  (vegetative cell cytoplasm)
   Genes: alr4755

8. rxn05116 (R07406), EC 1.1.1.262
   2-Amino-3-oxo-4-phosphonooxybutyrate → CO2 + 3-Amino-2-oxopropyl phosphate  (vegetative cell cytoplasm)
   Genes: alr4755

9. pyridoxine 5'-phosphate synthase (R05838), EC 2.6.99.2
   1-Deoxy-D-xylulose 5-phosphate + 3-Amino-2-oxopropyl phosphate ⇌ 2 H2O + Pi + Pyridoxine phosphate  (vegetative cell cytoplasm)
   Genes: all0218

Genes: all1248, all2566, all5062, alr1095, alr1890, all1683, all2072, alr3293, alr4755, all0218